1,3-dimethylbenzene degradation to 3-methylbenzoate in an organism or community that the file does not name
Subsystem of SRR22360828_bin.6 (ParkinsonLab/Chicken_microbiome), a genome-scale metabolic model of an organism or community that the file does not name. It holds 6 reactions and 1 gene.

1. 4-hydroxybenzaldehyde:NAD+ oxidoreductase, EC 1.2.1.28
   H2O + NAD + p-Hydroxybenzaldehyde <=> 2 H+ + NADH + 4-Hydroxybenzoate  (cytosol)
   Genes: k141_35062_43_1326
   KEGG R01293; MetaNetX MNXR105209

2. Benzaldehyde:NAD+ oxidoreductase, EC 1.2.1.28
   H2O + NAD + Benzaldehyde <=> 2 H+ + NADH + Benzoate  (cytosol)
   Genes: k141_35062_43_1326
   KEGG R01419, R01486; MetaNetX MNXR96365

3. p-Methylbenzaldehyde:NADP+ oxidoreductase, EC 1.2.1.7
   H2O + NADP + p-Tolualdehyde <=> 2 H+ + NADPH + Toluate  (cytosol)
   Genes: k141_35062_43_1326
   KEGG R05289; MetaNetX MNXR109459

4. rxn03934, EC 1.2.1.7
   H2O + NADP + o-Tolualdehyde <=> 2 H+ + NADPH + o-Toluate  (cytosol)
   Genes: k141_35062_43_1326
   KEGG R05663; MetaNetX MNXR109745

5. rxn03935, EC 1.2.1.7
   H2O + NADP + m-Tolualdehyde <=> 2 H+ + NADPH + m-toluate  (cytosol)
   Genes: k141_35062_43_1326
   KEGG R05664; MetaNetX MNXR109746

6. 3-hydroxybenzaldehyde:NAD+ oxidoreductase, EC 1.2.1.28
   H2O + NAD + 3-Hydroxybenzaldehyde <=> 2 H+ + NADH + 3-Hydroxybenzoate  (cytosol)
   Genes: k141_35062_43_1326
   KEGG R07667; MetaNetX MNXR111262